A KEGG organism pathway
Organism: Paenibacillus bovis (Prokaryotes > Bacteria > Bacilli > Paenibacillus)
Projected from a reference pathway through KEGG orthologs, so not all of it need apply to this organism.

[Reaction sequence 1]
Step 1: Pyruvate => (S)-2-Acetolactate. (S)-2-Acetolactate + CO2 <=> 2 Pyruvate (R00226, EC 2.2.1.6). Catalysed by acetolactate synthase I/II/III large subunit: AR543_08050, AR543_09150, AR543_19495; acetolactate synthase I/III small subunit: AR543_09155.
Step 2: (S)-2-Acetolactate <=> 3-Hydroxy-3-methyl-2-oxobutanoic acid (R05071, EC 1.1.1.86). Catalysed by ketol-acid reductoisomerase: AR543_09160.
Step 3: 3-Hydroxy-3-methyl-2-oxobutanoic acid => (R)-2,3-Dihydroxy-3-methylbutanoate. (R)-2,3-Dihydroxy-3-methylbutanoate + NADP+ <=> 3-Hydroxy-3-methyl-2-oxobutanoic acid + NADPH + H+ (R04440, EC 1.1.1.86). Catalysed by ketol-acid reductoisomerase: AR543_09160.
- Alternative to steps 2-3: (S)-2-Acetolactate => (R)-2,3-Dihydroxy-3-methylbutanoate. (R)-2,3-Dihydroxy-3-methylbutanoate + NADP+ <=> (S)-2-Acetolactate + NADPH + H+ (R04439, EC 1.1.1.86). Catalysed by ketol-acid reductoisomerase: AR543_09160.
Step 4: (R)-2,3-Dihydroxy-3-methylbutanoate => 3-Methyl-2-oxobutanoic acid. (R)-2,3-Dihydroxy-3-methylbutanoate <=> 3-Methyl-2-oxobutanoic acid + H2O (R04441, EC 4.2.1.9). Catalysed by dihydroxy-acid dehydratase: AR543_19575.
Step 5: 3-Methyl-2-oxobutanoic acid <=> L-Valine. L-Valine + 2-Oxoglutarate <=> 3-Methyl-2-oxobutanoic acid + L-Glutamate (R01214, EC 2.6.1.42). Catalysed by branched-chain amino acid aminotransferase: AR543_01440.
Step 6: New starting compound: 2-Oxobutanoate => (S)-2-Aceto-2-hydroxybutanoate. Pyruvate + 2-Oxobutanoate <=> (S)-2-Aceto-2-hydroxybutanoate + CO2 (R08648, EC 2.2.1.6). Catalysed by acetolactate synthase I/II/III large subunit: AR543_08050, AR543_09150, AR543_19495; acetolactate synthase I/III small subunit: AR543_09155.
Step 7: (S)-2-Aceto-2-hydroxybutanoate <=> (R)-3-Hydroxy-3-methyl-2-oxopentanoate (R05069, EC 1.1.1.86). Catalysed by ketol-acid reductoisomerase: AR543_09160.
Step 8: (R)-3-Hydroxy-3-methyl-2-oxopentanoate => (R)-2,3-Dihydroxy-3-methylpentanoate. (R)-2,3-Dihydroxy-3-methylpentanoate + NADP+ <=> (R)-3-Hydroxy-3-methyl-2-oxopentanoate + NADPH + H+ (R05068, EC 1.1.1.86). Catalysed by ketol-acid reductoisomerase: AR543_09160.
Step 9: (R)-2,3-Dihydroxy-3-methylpentanoate => (S)-3-Methyl-2-oxopentanoic acid. (R)-2,3-Dihydroxy-3-methylpentanoate <=> (S)-3-Methyl-2-oxopentanoic acid + H2O (R05070, EC 4.2.1.9). Catalysed by dihydroxy-acid dehydratase: AR543_19575.
Step 10: (S)-3-Methyl-2-oxopentanoic acid <=> L-Isoleucine. L-Isoleucine + 2-Oxoglutarate <=> (S)-3-Methyl-2-oxopentanoic acid + L-Glutamate (R02199, EC 2.6.1.42). Catalysed by branched-chain amino acid aminotransferase: AR543_01440.

[Reaction sequence 2]
Step 1: Oxaloacetate + Acetyl-CoA => Citrate. Citrate + CoA <=> Acetyl-CoA + H2O + Oxaloacetate (R00351, EC 2.3.3.1). Catalysed by citrate synthase: AR543_09865.
Step 2: Citrate => Isocitrate. Citrate <=> cis-Aconitate + H2O (R01325, EC 4.2.1.3). Catalysed by aconitate hydratase: AR543_05490. Then: Isocitrate <=> cis-Aconitate + H2O (R01900, EC 4.2.1.3). Catalysed by aconitate hydratase: AR543_05490. Alternatively: Citrate <=> Isocitrate (R01324, EC 4.2.1.3). Catalysed by aconitate hydratase: AR543_05490.
Step 3: Isocitrate => 2-Oxoglutarate. Isocitrate + NADP+ <=> Oxalosuccinate + NADPH + H+ (R01899, EC 1.1.1.42). Catalysed by isocitrate dehydrogenase: AR543_09870. Then: Oxalosuccinate <=> 2-Oxoglutarate + CO2 (R00268, EC 1.1.1.42). Catalysed by isocitrate dehydrogenase: AR543_09870. Alternatively: Isocitrate + NADP+ <=> 2-Oxoglutarate + CO2 + NADPH + H+ (R00267, EC 1.1.1.42). Catalysed by isocitrate dehydrogenase: AR543_09870.

[Reaction sequence 3]
Step 1: L-Glutamate => N-Acetyl-L-glutamate. Acetyl-CoA + L-Glutamate <=> CoA + N-Acetyl-L-glutamate (R00259, EC 2.3.1.1). Catalysed by amino-acid N-acetyltransferase: AR543_18230; glutamate N-acetyltransferase / amino-acid N-acetyltransferase: AR543_22415; N-acetylglutamate synthase: AR543_00805.
Step 2: N-Acetyl-L-glutamate => N-Acetyl-L-glutamate 5-phosphate. ATP + N-Acetyl-L-glutamate <=> ADP + N-Acetyl-L-glutamate 5-phosphate (R02649, EC 2.7.2.8). Catalysed by acetylglutamate kinase: AR543_22410.
Step 3: N-Acetyl-L-glutamate 5-phosphate => N-Acetyl-L-glutamate 5-semialdehyde. N-Acetyl-L-glutamate 5-semialdehyde + Orthophosphate + NADP+ <=> N-Acetyl-L-glutamate 5-phosphate + NADPH + H+ (R03443, EC 1.2.1.38). Catalysed by N-acetyl-gamma-glutamyl-phosphate reductase: AR543_22420.
Step 4: N-Acetyl-L-glutamate 5-semialdehyde => N-Acetylornithine. N-Acetylornithine + 2-Oxoglutarate <=> N-Acetyl-L-glutamate 5-semialdehyde + L-Glutamate (R02283, EC 2.6.1.11). Catalysed by acetylornithine/N-succinyldiaminopimelate aminotransferase: AR543_22405.
Step 5: N-Acetylornithine => L-Ornithine. N-Acetylornithine + L-Glutamate <=> L-Ornithine + N-Acetyl-L-glutamate (R02282, EC 2.3.1.35). Catalysed by glutamate N-acetyltransferase / amino-acid N-acetyltransferase: AR543_22415.

[Reaction sequence 4]
Step 1: 3-Methyl-2-oxobutanoic acid + Acetyl-CoA => alpha-Isopropylmalate. alpha-Isopropylmalate + CoA <=> Acetyl-CoA + 3-Methyl-2-oxobutanoic acid + H2O (R01213, EC 2.3.3.13). Catalysed by 2-isopropylmalate synthase: AR543_09165, AR543_10460.
Step 2: alpha-Isopropylmalate => (2R,3S)-3-Isopropylmalate. alpha-Isopropylmalate <=> 2-Isopropylmaleate + H2O (R03968, EC 4.2.1.33). Catalysed by 3-isopropylmalate/(R)-2-methylmalate dehydratase large subunit: AR543_16205; 3-isopropylmalate/(R)-2-methylmalate dehydratase small subunit: AR543_16200. Then: (2R,3S)-3-Isopropylmalate <=> 2-Isopropylmaleate + H2O (R04001, EC 4.2.1.33). Catalysed by 3-isopropylmalate/(R)-2-methylmalate dehydratase large subunit: AR543_16205; 3-isopropylmalate/(R)-2-methylmalate dehydratase small subunit: AR543_16200.
Step 3: (2R,3S)-3-Isopropylmalate => 4-Methyl-2-oxopentanoate. (2R,3S)-3-Isopropylmalate + NAD+ <=> (2S)-2-Isopropyl-3-oxosuccinate + NADH + H+ (R04426, EC 1.1.1.85). Catalysed by 3-isopropylmalate dehydrogenase: AR543_09180. Then: 4-Methyl-2-oxopentanoate + CO2 <=> (2S)-2-Isopropyl-3-oxosuccinate (R01652). Non-enzymatic.

[Reaction sequence 5 (genes listed for only part of it)]
Step 1: Pyruvate => (R)-2-Methylmalate. Reaction R07399. No gene is listed for this step.
Step 2: (R)-2-Methylmalate => 2-Methylmaleate. (R)-2-Methylmalate <=> 2-Methylmaleate + H2O (R03896, EC 4.2.1.35). Catalysed by 3-isopropylmalate/(R)-2-methylmalate dehydratase large subunit: AR543_16205; 3-isopropylmalate/(R)-2-methylmalate dehydratase small subunit: AR543_16200.
Step 3: 2-Methylmaleate => D-erythro-3-Methylmalate. 2-Methylmaleate + H2O <=> D-erythro-3-Methylmalate (R03898, EC 4.2.1.35). Catalysed by 3-isopropylmalate/(R)-2-methylmalate dehydratase large subunit: AR543_16205; 3-isopropylmalate/(R)-2-methylmalate dehydratase small subunit: AR543_16200.
Step 4: D-erythro-3-Methylmalate => 2-Oxobutanoate. 2-Oxobutanoate + CO2 + NADH + H+ <=> D-erythro-3-Methylmalate + NAD+ (R00994, EC 1.1.1.85). Catalysed by 3-isopropylmalate dehydrogenase: AR543_09180.

[Further reactions]
- L-Aspartate => 4-Phospho-L-aspartate. ATP + L-Aspartate <=> ADP + 4-Phospho-L-aspartate (R00480, EC 2.7.2.4). Catalysed by aspartate kinase: AR543_11505, AR543_16985.
- 4-Phospho-L-aspartate => L-Aspartate 4-semialdehyde. L-Aspartate 4-semialdehyde + Orthophosphate + NADP+ <=> 4-Phospho-L-aspartate + NADPH + H+ (R02291, EC 1.2.1.11). Catalysed by aspartate-semialdehyde dehydrogenase: AR543_11500.
- 2-Oxoglutarate => Succinyl-CoA. 2-Oxoglutarate + CoA + NAD+ <=> Succinyl-CoA + CO2 + NADH + H+ (R08549, EC 1.2.1.105). Catalysed by 2-oxoglutarate dehydrogenase E1 component: AR543_11795; dihydrolipoyl dehydrogenase: AR543_15155, AR543_16860; 2-oxoglutarate dehydrogenase E2 component (dihydrolipoamide succinyltransferase): AR543_11800.
- 2-Oxoadipate => Glutaryl-CoA. 2-Oxoadipate + CoA + NAD+ <=> Glutaryl-CoA + CO2 + NADH + H+ (R01933, EC 1.2.1.-). Catalysed by dihydrolipoyl dehydrogenase: AR543_15155, AR543_16860; 2-oxoglutarate dehydrogenase E2 component (dihydrolipoamide succinyltransferase): AR543_11800.
- 2-Oxoadipate <=> L-2-Aminoadipate. L-2-Aminoadipate + 2-Oxoglutarate <=> 2-Oxoadipate + L-Glutamate (R01939, EC 2.6.1.39). Catalysed by 2-aminoadipate transaminase: AR543_09460, AR543_13215.
- Pyruvate => Acetyl-CoA. Pyruvate + CoA + NAD+ <=> Acetyl-CoA + CO2 + NADH + H+ (R00209, EC 1.2.1.104). Catalysed by pyruvate dehydrogenase E1 component subunit alpha: AR543_15170; pyruvate dehydrogenase E1 component subunit beta: AR543_15165; dihydrolipoyl dehydrogenase: AR543_15155, AR543_16860; pyruvate dehydrogenase E2 component (dihydrolipoyllysine-residue acetyltransferase): AR543_15160.
- (S)-2-Acetolactate => (R)-Acetoin. (S)-2-Acetolactate <=> (R)-Acetoin + CO2 (R02948, EC 4.1.1.5). Catalysed by acetolactate decarboxylase: AR543_08055.
- 3-Methyl-2-oxobutanoic acid => 2-Methylpropanoyl-CoA. 3-Methyl-2-oxobutanoic acid + CoA + NAD+ <=> 2-Methylpropanoyl-CoA + CO2 + NADH + H+ (R01210, EC 1.2.1.25). Catalysed by 2-oxoisovalerate dehydrogenase E1 component subunit alpha: AR543_16855; 2-oxoisovalerate dehydrogenase E1 component subunit beta: AR543_16850; dihydrolipoyl dehydrogenase: AR543_15155, AR543_16860; 2-oxoisovalerate dehydrogenase E2 component (dihydrolipoyl transacylase): AR543_16845.
- 2-Oxobutanoate <=> (S)-2-Aminobutanoate. (S)-2-Aminobutanoate + 2-Oxoglutarate <=> 2-Oxobutanoate + L-Glutamate (R10991, EC 2.6.1.42). Catalysed by branched-chain amino acid aminotransferase: AR543_01440.
- (S)-3-Methyl-2-oxopentanoic acid => (S)-2-Methylbutanoyl-CoA. (S)-3-Methyl-2-oxopentanoic acid + CoA + NAD+ <=> (S)-2-Methylbutanoyl-CoA + CO2 + NADH + H+ (R03171, EC 1.2.1.25). Catalysed by 2-oxoisovalerate dehydrogenase E1 component subunit alpha: AR543_16855; 2-oxoisovalerate dehydrogenase E1 component subunit beta: AR543_16850; dihydrolipoyl dehydrogenase: AR543_15155, AR543_16860; 2-oxoisovalerate dehydrogenase E2 component (dihydrolipoyl transacylase): AR543_16845.
- alpha-Isopropylmalate => (2R,3S)-3-Isopropylmalate. (2R,3S)-3-Isopropylmalate <=> alpha-Isopropylmalate (R10170, EC 4.2.1.33). Catalysed by 3-isopropylmalate/(R)-2-methylmalate dehydratase large subunit: AR543_16205; 3-isopropylmalate/(R)-2-methylmalate dehydratase small subunit: AR543_16200.
- (2R,3S)-3-Isopropylmalate => 4-Methyl-2-oxopentanoate. (2R,3S)-3-Isopropylmalate + NAD+ <=> 4-Methyl-2-oxopentanoate + CO2 + NADH + H+ (R10052, EC 1.1.1.85). Catalysed by 3-isopropylmalate dehydrogenase: AR543_09180.
- 4-Methyl-2-oxopentanoate <=> L-Leucine. L-Leucine + 2-Oxoglutarate <=> 4-Methyl-2-oxopentanoate + L-Glutamate (R01090, EC 2.6.1.42). Catalysed by branched-chain amino acid aminotransferase: AR543_01440.
- 4-Methyl-2-oxopentanoate => 3-Methylbutanoyl-CoA. 4-Methyl-2-oxopentanoate + CoA + NAD+ <=> 3-Methylbutanoyl-CoA + CO2 + NADH + H+ (R01651, EC 1.2.1.25). Catalysed by 2-oxoisovalerate dehydrogenase E1 component subunit alpha: AR543_16855; 2-oxoisovalerate dehydrogenase E1 component subunit beta: AR543_16850; dihydrolipoyl dehydrogenase: AR543_15155, AR543_16860; 2-oxoisovalerate dehydrogenase E2 component (dihydrolipoyl transacylase): AR543_16845.
- L-Alanine <=> Pyruvate. L-Alanine + Glyoxylate <=> Pyruvate + Glycine (R00369, EC 2.6.1.-). Catalysed by 2-aminoadipate transaminase: AR543_09460, AR543_13215.
- 2-(2'-Methylthio)ethylmalic acid <=> 3-(2'-Methylthio)ethylmalic acid (R08620, EC 4.2.1.170). Catalysed by 3-isopropylmalate/(R)-2-methylmalate dehydratase large subunit: AR543_16205.
- Links 2-Oxo-5-methylthiopentanoic acid and Homomethionine. 2-Oxo-5-methylthiopentanoic acid + L-Amino acid <=> Homomethionine + 2-Oxo acid (R08622, EC 2.6.1.-). Catalysed by branched-chain amino acid aminotransferase: AR543_01440.
- 2-(3'-Methylthio)propylmalic acid <=> 3-(3'-Methylthio)propylmalic acid (R08624, EC 4.2.1.170). Catalysed by 3-isopropylmalate/(R)-2-methylmalate dehydratase large subunit: AR543_16205.
- Links 2-Oxo-6-methylthiohexanoic acid and Dihomomethionine. 2-Oxo-6-methylthiohexanoic acid + L-Amino acid <=> Dihomomethionine + 2-Oxo acid (R08626, EC 2.6.1.-). Catalysed by branched-chain amino acid aminotransferase: AR543_01440.
- 2-(4'-Methylthio)butylmalic acid <=> 3-(4'-Methylthio)butylmalic acid (R08628, EC 4.2.1.170). Catalysed by 3-isopropylmalate/(R)-2-methylmalate dehydratase large subunit: AR543_16205.
- 2-(5'-Methylthio)pentylmalic acid <=> 3-(5'-Methylthio)pentylmalic acid (R08634, EC 4.2.1.170). Catalysed by 3-isopropylmalate/(R)-2-methylmalate dehydratase large subunit: AR543_16205.
- 2-(6'-Methylthio)hexylmalic acid <=> 3-(6'-Methylthio)hexylmalic acid (R08641, EC 4.2.1.170). Catalysed by 3-isopropylmalate/(R)-2-methylmalate dehydratase large subunit: AR543_16205.
- 2-(7'-Methylthio)heptylmalic acid <=> 3-(7'-Methylthio)heptylmalic acid (R08645, EC 4.2.1.170). Catalysed by 3-isopropylmalate/(R)-2-methylmalate dehydratase large subunit: AR543_16205.

The pathway described above: 2-Oxocarboxylic acid metabolism - Paenibacillus bovis
KEGG pathway pbv01210
Class: Pathway map

[Modules complete in this genome]
- Valine/isoleucine biosynthesis, pyruvate => valine / 2-oxobutanoate => isoleucine (M00019)
- Ornithine biosynthesis, glutamate => ornithine (M00028)
- Citrate cycle, first carbon oxidation, oxaloacetate => 2-oxoglutarate (M00010)
- Citrate cycle, second carbon oxidation, 2-oxoglutarate => oxaloacetate (M00011)
- Leucine biosynthesis, 2-oxoisovalerate => 2-oxoisocaproate (M00432)
- Pyruvate oxidation, pyruvate => acetyl-CoA (M00307)
